RNA polymerase - Mycoplasmopsis bovis CQ-W70
KEGG pathway mbq03020
Organism: Mycoplasmopsis bovis CQ-W70 (Prokaryotes > Bacteria > Mycoplasmatota > Mycoplasmopsis)
Projected from a reference pathway through KEGG orthologs, so not all of it need apply to this organism.
Only part of this genome's gene assignments is listed here.
Class: Genetic Information Processing > Transcription

[Genes]
rpoB (K668_03275): DNA-directed RNA polymerase subunit beta [K03043; EC 2.7.7.6]
K668_03270: DNA-directed RNA polymerase subunit beta' [K03046; EC 2.7.7.6]
